Streptococcus_danieliae_DSM22233.comb (thh32/MiMiC2): pyrimidine deoxyribonucleosides degradation
Organism: Streptococcus danieliae
3 reactions and 1 gene.
The model file names no subsystems; reactions are grouped by the subsystem or pathway that their identifiers have in BiGG, VMH, KEGG or MetaCyc, so a group may be only a fragment of its pathway.

1. Deoxyguanosine:orthophosphate ribosyltransferase, EC 2.4.2.1
   Phosphate + Deoxyguanosine ⇌ Guanine + deoxyribose-1-phosphate  (cytosol)
   Genes: NODE_324_length_1300_cov_1.309894_917_210

2. deoxyuridine:orthophosphate 2-deoxy-D-ribosyltransferase, EC 2.4.2.1
   Phosphate + Deoxyuridine ⇌ deoxyribose-1-phosphate + Uracil  (cytosol)
   Genes: NODE_324_length_1300_cov_1.309894_917_210

3. Deoxyinosine:orthophosphate ribosyltransferase, EC 2.4.2.1
   Phosphate + Deoxyinosine ⇌ HYXN + deoxyribose-1-phosphate  (cytosol)
   Genes: NODE_324_length_1300_cov_1.309894_917_210